Pathway: Folate transport and metabolism - Brucella ceti TE10759-12
KEGG pathway bcet04981
Organism: Brucella ceti TE10759-12 (Prokaryotes > Bacteria > Alphaproteobacteria > Brucella)
The steps and any description are KEGG's general ones. This genome's genes are matched to them by orthology.
Only part of this genome's gene assignments is listed here.
Class: Organismal Systems > Digestive system

[Genes]
  V910_100603: dihydrofolate reductase type 3 [K00287; EC 1.5.1.3]
  metH (V910_101785): B12-dependent methionine synthase [K00548; EC 2.1.1.13]
  V910_100602: Thymidylate synthase [K00560; EC 2.1.1.45]
  V910_101211: serine hydroxymethyltransferase [K00600; EC 2.1.2.1]
  V910_100305: 5,10-methenyltetrahydrofolate synthetase [K01934; EC 6.3.3.2]
